One subsystem of ModelinRefCondition_glu5sa_c (bgoli/cbmpy-dev), a genome-scale metabolic model of an organism or community that the file does not name: 7 reactions.
The model file names no subsystems; reactions are grouped by the subsystem or pathway that their identifiers have in BiGG, VMH, KEGG or MetaCyc, so a group may be only a fragment of its pathway.

reaction | equation | compartment | EC | gene rule | PMID
1,4-dihydroxy-2-naphthoate phytyltransferase | 2 Oxidized ferredoxin + Phytyl diphosphate + 1,4-Dihydroxy-2-naphthoate => H+ + CO2 + Diphosphate + 2 Reduced ferredoxin + Demethylphylloquinone | cytosol | - | - | -
homogenitisate phytyltransferase | H+ + Homogentisate + Phytyl diphosphate => CO2 + Diphosphate + 2-Methyl-6-phytylquinol | cytosol | 2.5.1.115 | - | -
tocopherol cyclase (d) | 2-Methyl-6-phytylquinol => delta-Tocopherol | cytosol | 5.5.1.24 | - | -
tocopherol O-methyltransferase(2) | S-Adenosyl-L-methionine + delta-Tocopherol <=> H+ + S-Adenosyl-L-homocysteine + beta-Tocopherol | cytosol | 2.1.1.95 | - | -
2-methyl-6-phytylbenzoquinone methyltransferase | S-Adenosyl-L-methionine + 2-Methyl-6-phytylquinol <=> H+ + S-Adenosyl-L-homocysteine + 2,3-Dimethyl-5-phytylquinol | cytosol | 2.1.1.295 | - | -
tocopherol cyclase (g) | 2,3-Dimethyl-5-phytylquinol <=> gamma-Tocopherol | cytosol | 5.5.1.24 | - | -
tocopherol O-methyltransferase | S-Adenosyl-L-methionine + gamma-Tocopherol <=> H+ + S-Adenosyl-L-homocysteine + alpha-Tocopherol | cytosol | 2.1.1.95 | - | -

Subsystem: Ubiquinone and other pterpenoids biosynthesis